One subsystem of Lactobacillus plantarum strain Nizo2484 (Tjmoutinho/Lactobacillus), a genome-scale metabolic model of Lactiplantibacillus plantarum: 16 reactions and 23 genes.
The model file names no subsystems; reactions are grouped by the subsystem or pathway that their identifiers have in BiGG, VMH, KEGG or MetaCyc, so a group may be only a fragment of its pathway.

1. UDPglucose 4-epimerase, EC 5.1.3.2
   UDP-glucose <=> UDP-galactose  (cytosol)
   Genes: 1590_._203_._peg_._1510 or 1590_._203_._peg_._3250 or 1590_._203_._peg_._700 or 1590_._203_._peg_._893

2. UDP-D-galactopyranose furanomutase, EC 5.4.99.9
   UDP-galactose <=> UDP-D-galacto-1,4-furanose  (cytosol)
   Genes: 1590_._203_._peg_._686 or 1590_._203_._peg_._719

3. UTP:alpha-D-galactose-1-phosphate uridylyltransferase, EC 2.7.7.10
   UTP + D-Galactose 1-phosphate <=> PPi + UDP-galactose  (cytosol)
   Genes: 1590_._203_._peg_._1509 or 1590_._203_._peg_._286

4. D-Galactose 6-phosphate ketol-isomerase, EC 5.3.1.26
   6-Phospho-D-galactose <=> D-Tagatose 6-phosphate  (cytosol)
   Genes: 1590_._203_._peg_._1564

5. UTP:D-Tagatose 6-phosphate 1-phosphotransferase, EC 2.7.1.11
   UTP + D-Tagatose 6-phosphate <=> UDP + H+ + D-Tagatose 1,6-biphosphate  (cytosol)
   Genes: 1590_._203_._peg_._1144 or 1590_._203_._peg_._2001

6. CTP:D-Tagatose 6-phosphate 1-phosphotransferase, EC 2.7.1.11
   CTP + D-Tagatose 6-phosphate <=> H+ + CDP + D-Tagatose 1,6-biphosphate  (cytosol)
   Genes: 1590_._203_._peg_._1144 or 1590_._203_._peg_._2001

7. ATP:D-tagatose-6-phosphate 1-phosphotransferase, EC 2.7.1.11, 2.7.1.144, 2.7.1.56
   ATP + D-Tagatose 6-phosphate <=> ADP + H+ + D-Tagatose 1,6-biphosphate  (cytosol)
   Genes: 1590_._203_._peg_._3259 or 1590_._203_._peg_._205 or (1590_._203_._peg_._1144 or 1590_._203_._peg_._2001) or 1590_._203_._peg_._1511

8. ITP:D-Tagatose 6-phosphate 1-phosphotransferase, EC 2.7.1.11
   ITP + D-Tagatose 6-phosphate <=> H+ + IDP + D-Tagatose 1,6-biphosphate  (cytosol)
   Genes: 1590_._203_._peg_._1144 or 1590_._203_._peg_._2001

9. Galactitol-1-phosphate:NAD oxidoreductase, EC 1.1.1.-, 1.1.1.251
   NAD + Galactitol 1-phosphate <=> NADH + H+ + D-Tagatose 6-phosphate  (cytosol)
   Genes: 1590_._203_._peg_._1556 or 1590_._203_._peg_._1556

10. a-galactosidase (stachyose), EC 3.2.1.22
   H2O + Stachyose => Galactose + Melitose  (cytosol)
   Genes: 1590_._203_._peg_._1514 or 1590_._203_._peg_._2424

11. melibiose galactohydrolase, EC 3.2.1.22
   H2O + Melibiose <=> D-Glucose + Galactose  (cytosol)
   Genes: 1590_._203_._peg_._1514 or 1590_._203_._peg_._2424

12. ATP:D-galactose 1-phosphotransferase, EC 2.7.1.6
   ATP + Galactose <=> ADP + H+ + D-Galactose 1-phosphate  (cytosol)
   Genes: 1590_._203_._peg_._1511

13. Raffinose galactohydrolase, EC 3.2.1.22
   H2O + Melitose => Sucrose + Galactose  (cytosol)
   Genes: 1590_._203_._peg_._1514 or 1590_._203_._peg_._2424

14. sucrose glucohydrolase, EC 3.2.1.10, 3.2.1.20, 3.2.1.48
   H2O + Sucrose => D-Glucose + D-Fructose  (cytosol)
   Genes: (1590_._203_._peg_._1622 or 1590_._203_._peg_._2417 or 1590_._203_._peg_._2420 or 1590_._203_._peg_._2435) or 1590_._203_._peg_._1626

15. 2-dehydro-3-deoxy-D-galactonate-6-phosphate D-glyceraldehyde-3-phosphate-lyase (pyruvate-forming), EC 4.1.2.21, 4.1.2.55
   2-Dehydro-3-deoxy-D-galactonate 6-phosphate <=> Pyruvate + Glyceraldehyde3-phosphate  (cytosol)
   Genes: 1590_._203_._peg_._868

16. rxn03838, EC 3.2.1.22
   H2O + Manninotriose => Galactose + Melibiose  (cytosol)
   Genes: 1590_._203_._peg_._1514 or 1590_._203_._peg_._2424

Subsystem: Galactose metabolism